One subsystem of Mergem of new_model translated to metanetx (mergem v1.1.0) (natJimenez/eukaryo_methods), a genome-scale metabolic model of an organism or community that the file does not name: 3 reactions and 6 genes.
The model file names no subsystems; reactions are grouped by the subsystem or pathway that their identifiers have in BiGG, VMH, KEGG or MetaCyc, so a group may be only a fragment of its pathway.

1. Dolichyl-Phosphate Beta-Glucosyltransferase
   Dolichyl Phosphate + Udp-Glucose + H+ <=> Dolichyl Beta-D-Glucosyl Phosphate + Udp  (cytosol)
   Genes: pbp:STSP1_00265

2. Gdpmannose:Dolichyl-Phosphate O-Beta-D-Mannosyltransferase
   Gdp-Mannose + H+ + Dolichyl Phosphate <=> Dolichyl Phosphate D-Mannose + Gdp  (cytosol)
   Genes: caby:Cabys_3717 or fil:BN1229_v1_3829 or dalk:DSCA_11400 or rbm:TEF_19550

3. Udp-N-Acetyl-D-Glucosamine:Dolichyl-Phosphate N-Acetyl-D-Glucosamine Phosphotransferase
   Udp-N-Acetylglucosamine + Dolichyl Phosphate <=> N-Acetyl-D-Glucosaminyldiphosphodolichol + Ump  (cytosol)
   Genes: bana:BARAN1_0627

Subsystem: N-Glycan biosynthesis